Gut microbiome atlas model msp_0261: alpha-Linolenic acid metabolism
Organism: [Bacteroides] sp. CAG:770 (metagenomic species pangenome msp_0261)
3 reactions.
The model file names no subsystems; reactions are grouped by the subsystem or pathway that their identifiers have in BiGG, VMH, KEGG or MetaCyc, so a group may be only a fragment of its pathway.

- H2O + trans-2-Enoyl-OPC8-CoA → 3-Hydroxy-OPC8-CoA in the cytosol. rxn07679 (EC 4.2.1.17, 4.2.1.74), no gene assigned.
- H2O + trans-2-Enoyl-OPC6-CoA → 3-Hydroxy-OPC6-CoA in the cytosol. rxn07683 (EC 4.2.1.17, 4.2.1.74), no gene assigned.
- H2O + trans-2-Enoyl-OPC4-CoA → 3-Hydroxy-OPC4-CoA in the cytosol. rxn07687 (EC 4.2.1.17, 4.2.1.74), no gene assigned.